# Biosynthesis of secondary metabolites - Shewanella sp. JNE2 (part 1 of 3)
KEGG pathway shej01110
Organism: Shewanella sp. JNE2 (Prokaryotes > Bacteria > other Gammaproteobacteria > Shewanella)
Projected from a reference pathway through KEGG orthologs, so not all of it need apply to this organism.
Class: Pathway map

Heme biosynthesis, plants and bacteria, glutamate => heme (module M00121, complete in this genome)
(1) L-Glutamate <=> L-Glutamyl-tRNA(Glu). tRNA(Glu) + L-Glutamate + ATP <=> L-Glutamyl-tRNA(Glu) + Diphosphate + AMP (R05578, EC 6.1.1.17). Catalysed by glutamyl-tRNA synthetase: gltX (MZ182_12640).
(2) L-Glutamyl-tRNA(Glu) <=> (S)-4-Amino-5-oxopentanoate. L-Glutamyl-tRNA(Glu) + NADPH + H+ <=> (S)-4-Amino-5-oxopentanoate + tRNA(Glu) + NADP+ (R04109, EC 1.2.1.70). Catalysed by glutamyl-tRNA reductase: hemA (MZ182_03650).
(3) (S)-4-Amino-5-oxopentanoate <=> 5-Aminolevulinate. 5-Aminolevulinate <=> (S)-4-Amino-5-oxopentanoate (R02272, EC 5.4.3.8). Catalysed by glutamate-1-semialdehyde 2,1-aminomutase: hemL (MZ182_05315).
(4) 5-Aminolevulinate <=> Porphobilinogen. 2 5-Aminolevulinate <=> Porphobilinogen + 2 H2O (R00036, EC 4.2.1.24). Catalysed by porphobilinogen synthase: hemB (MZ182_02160), hemB (MZ182_08760).
(5) Porphobilinogen <=> Hydroxymethylbilane. 4 Porphobilinogen + H2O <=> Hydroxymethylbilane + 4 Ammonia (R00084, EC 2.5.1.61). Catalysed by hydroxymethylbilane synthase: hemC (MZ182_18630).
(6) Hydroxymethylbilane <=> Uroporphyrinogen III. Hydroxymethylbilane <=> Uroporphyrinogen III + H2O (R03165, EC 4.2.1.75). Catalysed by uroporphyrinogen-III synthase: MZ182_18635.
(7) Uroporphyrinogen III <=> Coproporphyrinogen III. Uroporphyrinogen III <=> Coproporphyrinogen III + 4 CO2 (R03197, EC 4.1.1.37). Catalysed by uroporphyrinogen decarboxylase: hemE (MZ182_18065).
(8) Coproporphyrinogen III <=> Protoporphyrinogen IX. Coproporphyrinogen III + Oxygen <=> Protoporphyrinogen IX + 2 CO2 + 2 H2O (R03220, EC 1.3.3.3). Catalysed by coproporphyrinogen III oxidase: hemF (MZ182_00150). Alternatively: Coproporphyrinogen III + 2 S-Adenosyl-L-methionine <=> Protoporphyrinogen IX + 2 CO2 + 2 L-Methionine + 2 5'-Deoxyadenosine (R06895, EC 1.3.98.3). Catalysed by oxygen-independent coproporphyrinogen III oxidase: hemN (MZ182_00210).
(9) Protoporphyrinogen IX <=> Protoporphyrin. Protoporphyrinogen IX + 3 Quinone <=> Protoporphyrin + 3 Hydroquinone (R09489, EC 1.3.5.3). Catalysed by menaquinone-dependent protoporphyrinogen oxidase: hemG (MZ182_00085), hemG (MZ182_00095), hemG (MZ182_16225).
(10) Protoporphyrin <=> Heme. Protoporphyrin + Fe2+ <=> Heme + 2 H+ (R00310, EC 4.98.1.1). Catalysed by protoporphyrin/coproporphyrin ferrochelatase: hemH (MZ182_11525), hemH (MZ182_14070).

Valine/isoleucine biosynthesis, pyruvate => valine / 2-oxobutanoate => isoleucine (module M00019, complete in this genome)
(1) Pyruvate <=> (S)-2-Acetolactate. (S)-2-Acetolactate + CO2 <=> 2 Pyruvate (R00226, EC 2.2.1.6). Catalysed by acetolactate synthase I/II/III large subunit: MZ182_10705, ilvG (MZ182_18780); acetolactate synthase I/III small subunit: ilvN (MZ182_10710); acetolactate synthase II small subunit: ilvM (MZ182_18775).
(2) (S)-2-Acetolactate <=> 3-Hydroxy-3-methyl-2-oxobutanoic acid (R05071, EC 1.1.1.86). Catalysed by ketol-acid reductoisomerase: ilvC (MZ182_18785).
(3) 3-Hydroxy-3-methyl-2-oxobutanoic acid <=> (R)-2,3-Dihydroxy-3-methylbutanoate. (R)-2,3-Dihydroxy-3-methylbutanoate + NADP+ <=> 3-Hydroxy-3-methyl-2-oxobutanoic acid + NADPH + H+ (R04440, EC 1.1.1.86). Catalysed by ketol-acid reductoisomerase: ilvC.
  Alternative to steps 2-3: (S)-2-Acetolactate => (R)-2,3-Dihydroxy-3-methylbutanoate. (R)-2,3-Dihydroxy-3-methylbutanoate + NADP+ <=> (S)-2-Acetolactate + NADPH + H+ (R04439, EC 1.1.1.86). Catalysed by ketol-acid reductoisomerase: ilvC.
(4) (R)-2,3-Dihydroxy-3-methylbutanoate <=> 3-Methyl-2-oxobutanoic acid. (R)-2,3-Dihydroxy-3-methylbutanoate <=> 3-Methyl-2-oxobutanoic acid + H2O (R04441, EC 4.2.1.9). Catalysed by dihydroxy-acid dehydratase: ilvD (MZ182_18770).
(5) 3-Methyl-2-oxobutanoic acid <=> L-Valine. L-Valine + 2-Oxoglutarate <=> 3-Methyl-2-oxobutanoic acid + L-Glutamate (R01214, EC 2.6.1.42). Catalysed by branched-chain amino acid aminotransferase: MZ182_18945.
(6) New starting compound: 2-Oxobutanoate <=> (S)-2-Aceto-2-hydroxybutanoate. Pyruvate + 2-Oxobutanoate <=> (S)-2-Aceto-2-hydroxybutanoate + CO2 (R08648, EC 2.2.1.6). Catalysed by acetolactate synthase I/II/III large subunit: MZ182_10705, ilvG; acetolactate synthase I/III small subunit: ilvN; acetolactate synthase II small subunit: ilvM.
(7) (S)-2-Aceto-2-hydroxybutanoate <=> (R)-3-Hydroxy-3-methyl-2-oxopentanoate (R05069, EC 1.1.1.86). Catalysed by ketol-acid reductoisomerase: ilvC.
(8) (R)-3-Hydroxy-3-methyl-2-oxopentanoate <=> (R)-2,3-Dihydroxy-3-methylpentanoate. (R)-2,3-Dihydroxy-3-methylpentanoate + NADP+ <=> (R)-3-Hydroxy-3-methyl-2-oxopentanoate + NADPH + H+ (R05068, EC 1.1.1.86). Catalysed by ketol-acid reductoisomerase: ilvC.
(9) (R)-2,3-Dihydroxy-3-methylpentanoate <=> (S)-3-Methyl-2-oxopentanoic acid. (R)-2,3-Dihydroxy-3-methylpentanoate <=> (S)-3-Methyl-2-oxopentanoic acid + H2O (R05070, EC 4.2.1.9). Catalysed by dihydroxy-acid dehydratase: ilvD.
(10) (S)-3-Methyl-2-oxopentanoic acid <=> L-Isoleucine. L-Isoleucine + 2-Oxoglutarate <=> (S)-3-Methyl-2-oxopentanoic acid + L-Glutamate (R02199, EC 2.6.1.42). Catalysed by branched-chain amino acid aminotransferase: MZ182_18945.

Histidine biosynthesis, PRPP => histidine (module M00026, complete in this genome)
(1) 5-Phospho-alpha-D-ribose 1-diphosphate <=> 1-(5-Phospho-D-ribosyl)-ATP. 1-(5-Phospho-D-ribosyl)-ATP + Diphosphate <=> ATP + 5-Phospho-alpha-D-ribose 1-diphosphate (R01071, EC 2.4.2.17). Catalysed by ATP phosphoribosyltransferase: hisG (MZ182_10925).
(2) 1-(5-Phospho-D-ribosyl)-ATP <=> Phosphoribosyl-AMP. 1-(5-Phospho-D-ribosyl)-ATP + H2O <=> Phosphoribosyl-AMP + Diphosphate (R04035, EC 3.6.1.31). Catalysed by phosphoribosyl-AMP cyclohydrolase / phosphoribosyl-ATP pyrophosphohydrolase: hisIE (MZ182_10960).
(3) Phosphoribosyl-AMP <=> 5-(5-Phospho-D-ribosylaminoformimino)-1-(5-phosphoribosyl)-imidazole-4-carboxamide. Phosphoribosyl-AMP + H2O <=> 5-(5-Phospho-D-ribosylaminoformimino)-1-(5-phosphoribosyl)-imidazole-4-carboxamide (R04037, EC 3.5.4.19). Catalysed by phosphoribosyl-AMP cyclohydrolase / phosphoribosyl-ATP pyrophosphohydrolase: hisIE.
(4) 5-(5-Phospho-D-ribosylaminoformimino)-1-(5-phosphoribosyl)-imidazole-4-carboxamide <=> N-(5'-Phospho-D-1'-ribulosylformimino)-5-amino-1-(5''-phospho-D-ribosyl)-4-imidazolecarboxamide (R04640, EC 5.3.1.16). Catalysed by phosphoribosylformimino-5-aminoimidazole carboxamide ribotide isomerase: hisA (MZ182_10950).
(5) N-(5'-Phospho-D-1'-ribulosylformimino)-5-amino-1-(5''-phospho-D-ribosyl)-4-imidazolecarboxamide <=> D-erythro-1-(Imidazol-4-yl)glycerol 3-phosphate. N-(5'-Phospho-D-1'-ribulosylformimino)-5-amino-1-(5''-phospho-D-ribosyl)-4-imidazolecarboxamide + L-Glutamine <=> D-erythro-1-(Imidazol-4-yl)glycerol 3-phosphate + 1-(5'-Phosphoribosyl)-5-amino-4-imidazolecarboxamide + L-Glutamate (R04558, EC 4.3.2.10). Catalysed by imidazole glycerol-phosphate synthase subunit HisF: hisF (MZ182_10955); imidazole glycerol-phosphate synthase subunit HisH: hisH (MZ182_10945).
(6) D-erythro-1-(Imidazol-4-yl)glycerol 3-phosphate <=> 3-(Imidazol-4-yl)-2-oxopropyl phosphate. D-erythro-1-(Imidazol-4-yl)glycerol 3-phosphate <=> 3-(Imidazol-4-yl)-2-oxopropyl phosphate + H2O (R03457, EC 4.2.1.19). Catalysed by imidazoleglycerol-phosphate dehydratase / histidinol-phosphatase: hisB (MZ182_10940).
(7) 3-(Imidazol-4-yl)-2-oxopropyl phosphate <=> L-Histidinol phosphate. L-Histidinol phosphate + 2-Oxoglutarate <=> 3-(Imidazol-4-yl)-2-oxopropyl phosphate + L-Glutamate (R03243, EC 2.6.1.9). Catalysed by histidinol-phosphate aminotransferase: hisC (MZ182_10935).
(8) L-Histidinol phosphate <=> L-Histidinol. L-Histidinol phosphate + H2O <=> L-Histidinol + Orthophosphate (R03013, EC 3.1.3.15). Catalysed by imidazoleglycerol-phosphate dehydratase / histidinol-phosphatase: hisB.
(9) L-Histidinol <=> L-Histidinal. L-Histidinol + NAD+ <=> L-Histidinal + NADH + H+ (R03012, EC 1.1.1.23). Catalysed by histidinol dehydrogenase: hisD (MZ182_10930).
(10) L-Histidinal <=> L-Histidine. L-Histidinal + H2O + NAD+ <=> L-Histidine + NADH + H+ (R01163, EC 1.1.1.23). Catalysed by histidinol dehydrogenase: hisD.

Riboflavin biosynthesis, plants and bacteria, GTP => riboflavin/FMN/FAD (module M00125, complete in this genome)
(1) GTP <=> 2,5-Diamino-6-(5-phospho-D-ribosylamino)pyrimidin-4(3H)-one. GTP + 4 H2O <=> Formate + 2,5-Diamino-6-(5-phospho-D-ribosylamino)pyrimidin-4(3H)-one + 2 Orthophosphate (R00425, EC 3.5.4.25). Catalysed by GTP cyclohydrolase II: ribA (MZ182_07580); 3,4-dihydroxy 2-butanone 4-phosphate synthase / GTP cyclohydrolase II: ribBA (MZ182_14580).
(2) 2,5-Diamino-6-(5-phospho-D-ribosylamino)pyrimidin-4(3H)-one <=> 5-Amino-6-(5'-phosphoribosylamino)uracil. 2,5-Diamino-6-(5-phospho-D-ribosylamino)pyrimidin-4(3H)-one + H2O <=> 5-Amino-6-(5'-phosphoribosylamino)uracil + Ammonia (R03459, EC 3.5.4.26). Catalysed by diaminohydroxyphosphoribosylaminopyrimidine deaminase / 5-amino-6-(5-phosphoribosylamino)uracil reductase: ribD (MZ182_14590).
(3) 5-Amino-6-(5'-phosphoribosylamino)uracil <=> 5-Amino-6-(5'-phospho-D-ribitylamino)uracil. 5-Amino-6-(5'-phospho-D-ribitylamino)uracil + NADP+ <=> 5-Amino-6-(5'-phosphoribosylamino)uracil + NADPH + H+ (R03458, EC 1.1.1.193). Catalysed by diaminohydroxyphosphoribosylaminopyrimidine deaminase / 5-amino-6-(5-phosphoribosylamino)uracil reductase: ribD.
(4) 5-Amino-6-(5'-phospho-D-ribitylamino)uracil <=> 5-Amino-6-(1-D-ribitylamino)uracil. 5-Amino-6-(5'-phospho-D-ribitylamino)uracil + H2O <=> 5-Amino-6-(1-D-ribitylamino)uracil + Orthophosphate (R07280, EC 3.1.3.104). Catalysed by FMN hydrolase / 5-amino-6-(5-phospho-D-ribitylamino)uracil phosphatase: MZ182_18590.
(5) New starting compound: D-Ribulose 5-phosphate <=> L-3,4-Dihydroxybutan-2-one 4-phosphate. D-Ribulose 5-phosphate <=> L-3,4-Dihydroxybutan-2-one 4-phosphate + Formate (R07281, EC 4.1.99.12). Catalysed by 3,4-dihydroxy 2-butanone 4-phosphate synthase: ribB (MZ182_19645); 3,4-dihydroxy 2-butanone 4-phosphate synthase / GTP cyclohydrolase II: ribBA.
(6) 5-Amino-6-(1-D-ribitylamino)uracil + L-3,4-Dihydroxybutan-2-one 4-phosphate <=> 6,7-Dimethyl-8-(D-ribityl)lumazine. 5-Amino-6-(1-D-ribitylamino)uracil + L-3,4-Dihydroxybutan-2-one 4-phosphate <=> 6,7-Dimethyl-8-(D-ribityl)lumazine + 2 H2O + Orthophosphate (R04457, EC 2.5.1.78). Catalysed by 6,7-dimethyl-8-ribityllumazine synthase: ribE (MZ182_14575).
(7) 6,7-Dimethyl-8-(D-ribityl)lumazine <=> Riboflavin. 2 6,7-Dimethyl-8-(D-ribityl)lumazine <=> Riboflavin + 5-Amino-6-(1-D-ribitylamino)uracil (R00066, EC 2.5.1.9). Catalysed by riboflavin synthase: MZ182_10110, MZ182_14585.
(8) Riboflavin <=> FMN. ATP + Riboflavin <=> ADP + FMN (R00549, EC 2.7.1.26). Catalysed by riboflavin kinase / FMN adenylyltransferase: ribF (MZ182_05035).
(9) FMN <=> FAD. ATP + FMN <=> Diphosphate + FAD (R00161, EC 2.7.7.2). Catalysed by riboflavin kinase / FMN adenylyltransferase: ribF.

Menaquinone biosynthesis, chorismate (+ polyprenyl-PP) => menaquinol (module M00116, complete in this genome)
(1) Chorismate <=> Isochorismate (R01717, EC 5.4.4.2). Catalysed by menaquinone-specific isochorismate synthase: MZ182_00410.
(2) Isochorismate <=> 2-Succinyl-5-enolpyruvyl-6-hydroxy-3-cyclohexene-1-carboxylate. Isochorismate + 2-Oxoglutarate <=> 2-Succinyl-5-enolpyruvyl-6-hydroxy-3-cyclohexene-1-carboxylate + CO2 (R08165, EC 2.2.1.9). Catalysed by 2-succinyl-5-enolpyruvyl-6-hydroxy-3-cyclohexene-1-carboxylate synthase: menD (MZ182_19495).
(3) 2-Succinyl-5-enolpyruvyl-6-hydroxy-3-cyclohexene-1-carboxylate <=> (1R,6R)-6-Hydroxy-2-succinylcyclohexa-2,4-diene-1-carboxylate. 2-Succinyl-5-enolpyruvyl-6-hydroxy-3-cyclohexene-1-carboxylate <=> (1R,6R)-6-Hydroxy-2-succinylcyclohexa-2,4-diene-1-carboxylate + Pyruvate (R08166, EC 4.2.99.20). Catalysed by 2-succinyl-6-hydroxy-2,4-cyclohexadiene-1-carboxylate synthase: menH (MZ182_19500).
(4) (1R,6R)-6-Hydroxy-2-succinylcyclohexa-2,4-diene-1-carboxylate <=> 2-Succinylbenzoate. 2-Succinylbenzoate + H2O <=> (1R,6R)-6-Hydroxy-2-succinylcyclohexa-2,4-diene-1-carboxylate (R04031, EC 4.2.1.113). Catalysed by o-succinylbenzoate synthase: menC (MZ182_19505).
(5) 2-Succinylbenzoate <=> 2-Succinylbenzoyl-CoA. ATP + 2-Succinylbenzoate + CoA <=> AMP + Diphosphate + 2-Succinylbenzoyl-CoA (R04030, EC 6.2.1.26). Catalysed by o-succinylbenzoate---CoA ligase: menE (MZ182_19510).
(6) 2-Succinylbenzoyl-CoA <=> 1,4-Dihydroxy-2-naphthoyl-CoA. 2-Succinylbenzoyl-CoA <=> 1,4-Dihydroxy-2-naphthoyl-CoA + H2O (R07263, EC 4.1.3.36). Catalysed by naphthoate synthase: MZ182_20155.
(7) 1,4-Dihydroxy-2-naphthoyl-CoA <=> 1,4-Dihydroxy-2-naphthoate. 1,4-Dihydroxy-2-naphthoyl-CoA + H2O <=> 1,4-Dihydroxy-2-naphthoate + CoA (R07262, EC 3.1.2.28). Catalysed by 1,4-dihydroxy-2-naphthoyl-CoA hydrolase: MZ182_16060.
(8) 1,4-Dihydroxy-2-naphthoate + all-trans-Polyprenyl diphosphate <=> Demethylmenaquinol. all-trans-Polyprenyl diphosphate + 1,4-Dihydroxy-2-naphthoate <=> Demethylmenaquinol + Diphosphate + CO2 (R10757, EC 2.5.1.74). Catalysed by 1,4-dihydroxy-2-naphthoate polyprenyltransferase: MZ182_08590.
(9) Demethylmenaquinol <=> Menaquinol. Demethylmenaquinol + S-Adenosyl-L-methionine <=> Menaquinol + S-Adenosyl-L-homocysteine (R09736, EC 2.1.1.163). Catalysed by demethylmenaquinone methyltransferase / 2-methoxy-6-polyprenyl-1,4-benzoquinol methylase: ubiE (MZ182_02205).

Ubiquinone biosynthesis, prokaryotes, chorismate (+ polyprenyl-PP) => ubiquinol (module M00117, complete in this genome)
(1) Chorismate <=> 4-Hydroxybenzoate. 4-Hydroxybenzoate + Pyruvate <=> Chorismate (R01302, EC 4.1.3.40). Catalysed by chorismate lyase: MZ182_19685.
(2) 4-Hydroxybenzoate + all-trans-Polyprenyl diphosphate <=> 4-Hydroxy-3-polyprenylbenzoate. all-trans-Polyprenyl diphosphate + 4-Hydroxybenzoate <=> 4-Hydroxy-3-polyprenylbenzoate + Diphosphate (R05000, EC 2.5.1.39). Catalysed by 4-hydroxybenzoate polyprenyltransferase: ubiA (MZ182_17910).
(3) 4-Hydroxy-3-polyprenylbenzoate <=> 2-Polyprenylphenol. 2-Polyprenylphenol + CO2 <=> 4-Hydroxy-3-polyprenylbenzoate (R04985, EC 4.1.1.98). Catalysed by 4-hydroxy-3-polyprenylbenzoate decarboxylase: ubiD (MZ182_17780); flavin prenyltransferase: MZ182_03790.
(4) 2-Polyprenylphenol <=> 2-Polyprenyl-6-hydroxyphenol. 2-Polyprenylphenol + NADPH + H+ + Oxygen <=> 2-Polyprenyl-6-hydroxyphenol + NADP+ + H2O (R08768, EC 1.14.13.240). Catalysed by 2-polyprenylphenol 6-hydroxylase: MZ182_17100.
(5) 2-Polyprenyl-6-hydroxyphenol <=> 2-Polyprenyl-6-methoxyphenol. 2-Polyprenyl-6-hydroxyphenol + S-Adenosyl-L-methionine <=> 2-Polyprenyl-6-methoxyphenol + S-Adenosyl-L-homocysteine (R08769, EC 2.1.1.222). Catalysed by 2-polyprenyl-6-hydroxyphenyl methylase / 3-demethylubiquinone-9 3-methyltransferase: MZ182_10375.
(6) 2-Polyprenyl-6-methoxyphenol <=> 2-Methoxy-6-all-trans-polyprenyl-1,4-benzoquinol. 2-Polyprenyl-6-methoxyphenol + Oxygen <=> 2-Methoxy-6-all-trans-polyprenyl-1,4-benzoquinol + H2O (R12658, EC 1.14.13.-). Catalysed by 2-octaprenyl-6-methoxyphenol hydroxylase: ubiH (MZ182_17105).
(7) 2-Methoxy-6-all-trans-polyprenyl-1,4-benzoquinol <=> 5-Methoxy-2-methyl-3-(all-trans-polyprenyl)benzene-1,4-diol. S-Adenosyl-L-methionine + 2-Methoxy-6-all-trans-polyprenyl-1,4-benzoquinol <=> S-Adenosyl-L-homocysteine + 5-Methoxy-2-methyl-3-(all-trans-polyprenyl)benzene-1,4-diol (R09737, EC 2.1.1.201). Catalysed by demethylmenaquinone methyltransferase / 2-methoxy-6-polyprenyl-1,4-benzoquinol methylase: ubiE.
(8) 5-Methoxy-2-methyl-3-(all-trans-polyprenyl)benzene-1,4-diol <=> 3-Demethylubiquinol. 5-Methoxy-2-methyl-3-(all-trans-polyprenyl)benzene-1,4-diol + Reduced acceptor + Oxygen <=> 3-Demethylubiquinol + Acceptor + H2O (R12067, EC 1.14.99.60). Catalysed by 3-demethoxyubiquinol 3-hydroxylase: MZ182_15490.
(9) 3-Demethylubiquinol <=> Ubiquinol. S-Adenosyl-L-methionine + 3-Demethylubiquinol <=> S-Adenosyl-L-homocysteine + Ubiquinol (R12657, EC 2.1.1.64). Catalysed by 2-polyprenyl-6-hydroxyphenyl methylase / 3-demethylubiquinone-9 3-methyltransferase: MZ182_10375.

Ubiquinone biosynthesis, O2-independent, prokaryotes, chorismate (+ polyprenyl-PP) => ubiquinol (module M00989, complete in this genome)
(1) Chorismate <=> 4-Hydroxybenzoate. Reaction R01302 (MZ182_19685), as in step 1 of module M00117.
(2) 4-Hydroxybenzoate + all-trans-Polyprenyl diphosphate <=> 4-Hydroxy-3-polyprenylbenzoate. Reaction R05000 (ubiA), as in step 2 of module M00117.
(3) 4-Hydroxy-3-polyprenylbenzoate <=> 2-Polyprenylphenol. Reaction R04985 (ubiD, MZ182_03790), as in step 3 of module M00117.
(4) 2-Polyprenylphenol <=> 2-Polyprenyl-6-hydroxyphenol. 2-Polyprenylphenol + Prephenate + Acceptor <=> 2-Polyprenyl-6-hydroxyphenol + Phenylpyruvate + CO2 + Reduced acceptor (R13439, EC 1.97.1.15). Catalysed by 2-(all-trans-polyprenyl)phenol 6-hydroxylase (prephenate) UbiU: MZ182_14725; 2-(all-trans-polyprenyl)phenol 6-hydroxylase (prephenate) UbiV: MZ182_14730.
(5) 2-Polyprenyl-6-hydroxyphenol <=> 2-Polyprenyl-6-methoxyphenol. Reaction R08769 (MZ182_10375), as in step 5 of module M00117.
(6) 2-Polyprenyl-6-methoxyphenol <=> 2-Methoxy-6-all-trans-polyprenyl-1,4-benzoquinol. 2-Polyprenyl-6-methoxyphenol + Prephenate + Acceptor <=> 2-Methoxy-6-all-trans-polyprenyl-1,4-benzoquinol + Phenylpyruvate + CO2 + Reduced acceptor (R13440, EC 1.97.1.15). Catalysed by 2-(all-trans-polyprenyl)phenol 6-hydroxylase (prephenate) UbiU: MZ182_14725; 2-(all-trans-polyprenyl)phenol 6-hydroxylase (prephenate) UbiV: MZ182_14730.
(7) 2-Methoxy-6-all-trans-polyprenyl-1,4-benzoquinol <=> 5-Methoxy-2-methyl-3-(all-trans-polyprenyl)benzene-1,4-diol. Reaction R09737 (ubiE), as in step 7 of module M00117.
(8) 5-Methoxy-2-methyl-3-(all-trans-polyprenyl)benzene-1,4-diol <=> 3-Demethylubiquinol. 5-Methoxy-2-methyl-3-(all-trans-polyprenyl)benzene-1,4-diol + Prephenate + Acceptor <=> 3-Demethylubiquinol + Phenylpyruvate + CO2 + Reduced acceptor (R13441, EC 1.97.1.15). Catalysed by 2-(all-trans-polyprenyl)phenol 6-hydroxylase (prephenate) UbiU: MZ182_14725; 2-(all-trans-polyprenyl)phenol 6-hydroxylase (prephenate) UbiV: MZ182_14730.
(9) 3-Demethylubiquinol <=> Ubiquinol. Reaction R12657 (MZ182_10375), as in step 9 of module M00117.

Shikimate pathway, phosphoenolpyruvate + erythrose-4P => chorismate (module M00022, complete in this genome)
(1) Phosphoenolpyruvate + D-Erythrose 4-phosphate <=> 2-Dehydro-3-deoxy-D-arabino-heptonate 7-phosphate. Phosphoenolpyruvate + D-Erythrose 4-phosphate + H2O <=> 2-Dehydro-3-deoxy-D-arabino-heptonate 7-phosphate + Orthophosphate (R01826, EC 2.5.1.54). Catalysed by 3-deoxy-7-phosphoheptulonate synthase: MZ182_05580, MZ182_11255, aroG (MZ182_17235).
(2) 2-Dehydro-3-deoxy-D-arabino-heptonate 7-phosphate <=> 3-Dehydroquinate. 2-Dehydro-3-deoxy-D-arabino-heptonate 7-phosphate <=> 3-Dehydroquinate + Orthophosphate (R03083, EC 4.2.3.4). Catalysed by 3-dehydroquinate synthase: aroB (MZ182_19230).
(3) 3-Dehydroquinate <=> 3-Dehydroshikimate. 3-Dehydroquinate <=> 3-Dehydroshikimate + H2O (R03084, EC 4.2.1.10). Catalysed by 3-dehydroquinate dehydratase II: aroQ (MZ182_17765).
(4) 3-Dehydroshikimate <=> Shikimate. Shikimate + NADP+ <=> 3-Dehydroshikimate + NADPH + H+ (R02413, EC 1.1.1.25). Catalysed by shikimate dehydrogenase: aroE (MZ182_00160).
(5) Shikimate <=> Shikimate 3-phosphate. ATP + Shikimate <=> ADP + Shikimate 3-phosphate (R02412, EC 2.7.1.71). Catalysed by shikimate kinase: aroK (MZ182_19235).
(6) Shikimate 3-phosphate <=> 5-O-(1-Carboxyvinyl)-3-phosphoshikimate. Phosphoenolpyruvate + Shikimate 3-phosphate <=> Orthophosphate + 5-O-(1-Carboxyvinyl)-3-phosphoshikimate (R03460, EC 2.5.1.19). Catalysed by 3-phosphoshikimate 1-carboxyvinyltransferase: aroA (MZ182_10235).
(7) 5-O-(1-Carboxyvinyl)-3-phosphoshikimate <=> Chorismate. 5-O-(1-Carboxyvinyl)-3-phosphoshikimate <=> Chorismate + Orthophosphate (R01714, EC 4.2.3.5). Catalysed by chorismate synthase: aroC (MZ182_12315).

Tryptophan biosynthesis, chorismate => tryptophan (module M00023, complete in this genome)
(1) Chorismate <=> Anthranilate. Chorismate + Ammonia <=> Anthranilate + Pyruvate + H2O (R00985, EC 4.1.3.27). Catalysed by anthranilate synthase component I: MZ182_12075; anthranilate synthase component II: MZ182_12080. Alternatively: Chorismate + L-Glutamine <=> Anthranilate + Pyruvate + L-Glutamate (R00986, EC 4.1.3.27). Catalysed by anthranilate synthase component I: MZ182_12075; anthranilate synthase component II: MZ182_12080.
(2) Anthranilate <=> N-(5-Phospho-D-ribosyl)anthranilate. N-(5-Phospho-D-ribosyl)anthranilate + Diphosphate <=> Anthranilate + 5-Phospho-alpha-D-ribose 1-diphosphate (R01073, EC 2.4.2.18). Catalysed by anthranilate phosphoribosyltransferase: trpD (MZ182_12085).
(3) N-(5-Phospho-D-ribosyl)anthranilate <=> 1-(2-Carboxyphenylamino)-1-deoxy-D-ribulose 5-phosphate (R03509, EC 5.3.1.24). Catalysed by indole-3-glycerol phosphate synthase / phosphoribosylanthranilate isomerase: trpCF (MZ182_12090).
(4) 1-(2-Carboxyphenylamino)-1-deoxy-D-ribulose 5-phosphate <=> Indoleglycerol phosphate. 1-(2-Carboxyphenylamino)-1-deoxy-D-ribulose 5-phosphate <=> Indoleglycerol phosphate + CO2 + H2O (R03508, EC 4.1.1.48). Catalysed by indole-3-glycerol phosphate synthase / phosphoribosylanthranilate isomerase: trpCF.
(5) Indoleglycerol phosphate <=> L-Tryptophan. L-Serine + Indoleglycerol phosphate <=> L-Tryptophan + D-Glyceraldehyde 3-phosphate + H2O (R02722, EC 4.2.1.20). Catalysed by tryptophan synthase alpha chain: trpA (MZ182_12100); tryptophan synthase beta chain: trpB (MZ182_12095).

Glyoxylate cycle (module M00012, complete in this genome)
(1) Acetyl-CoA + Oxaloacetate <=> Citrate. Citrate + CoA <=> Acetyl-CoA + H2O + Oxaloacetate (R00351, EC 2.3.3.1, 2.3.3.5). Catalysed by citrate synthase: MZ182_11405; 2-methylcitrate synthase: prpC (MZ182_18925).
(2) Citrate <=> cis-Aconitate. Citrate <=> cis-Aconitate + H2O (R01325, EC 4.2.1.3). Catalysed by aconitate hydratase 2 / 2-methylisocitrate dehydratase: acnB (MZ182_18080).
(3) cis-Aconitate <=> Isocitrate. Isocitrate <=> cis-Aconitate + H2O (R01900, EC 4.2.1.3). Catalysed by aconitate hydratase 2 / 2-methylisocitrate dehydratase: acnB.
(4) Isocitrate <=> Glyoxylate. Isocitrate <=> Succinate + Glyoxylate (R00479, EC 4.1.3.1). Catalysed by isocitrate/methylisocitrate lyase: aceA (MZ182_05915).
(5) Acetyl-CoA + Glyoxylate <=> (S)-Malate. (S)-Malate + CoA <=> Acetyl-CoA + H2O + Glyoxylate (R00472, EC 2.3.3.9). Catalysed by malate synthase: aceB (MZ182_05910).
(6) (S)-Malate <=> Oxaloacetate. (S)-Malate + NAD+ <=> Oxaloacetate + NADH + H+ (R00342, EC 1.1.1.37). Catalysed by malate dehydrogenase: mdh (MZ182_17140).

Threonine biosynthesis, aspartate => homoserine => threonine (module M00018, complete in this genome)
(1) L-Aspartate <=> 4-Phospho-L-aspartate. ATP + L-Aspartate <=> ADP + 4-Phospho-L-aspartate (R00480, EC 2.7.2.4). Catalysed by aspartate kinase: lysC (MZ182_03070), MZ182_14435; bifunctional aspartokinase / homoserine dehydrogenase 1: thrA (MZ182_14350); bifunctional aspartokinase / homoserine dehydrogenase 2: MZ182_02755.
(2) 4-Phospho-L-aspartate <=> L-Aspartate 4-semialdehyde. L-Aspartate 4-semialdehyde + Orthophosphate + NADP+ <=> 4-Phospho-L-aspartate + NADPH + H+ (R02291, EC 1.2.1.11). Catalysed by aspartate-semialdehyde dehydrogenase: MZ182_12275.
(3) L-Aspartate 4-semialdehyde <=> L-Homoserine. L-Homoserine + NAD+ <=> L-Aspartate 4-semialdehyde + NADH + H+ (R01773, EC 1.1.1.3). Catalysed by bifunctional aspartokinase / homoserine dehydrogenase 1: thrA; bifunctional aspartokinase / homoserine dehydrogenase 2: MZ182_02755. Alternatively: L-Homoserine + NADP+ <=> L-Aspartate 4-semialdehyde + NADPH + H+ (R01775, EC 1.1.1.3). Catalysed by bifunctional aspartokinase / homoserine dehydrogenase 1: thrA; bifunctional aspartokinase / homoserine dehydrogenase 2: MZ182_02755.
(4) L-Homoserine <=> O-Phospho-L-homoserine. ATP + L-Homoserine <=> ADP + O-Phospho-L-homoserine (R01771, EC 2.7.1.39). Catalysed by homoserine kinase: thrB (MZ182_14345).
(5) O-Phospho-L-homoserine <=> L-Threonine. O-Phospho-L-homoserine + H2O <=> L-Threonine + Orthophosphate (R01466, EC 4.2.3.1). Catalysed by threonine synthase: thrC (MZ182_14340).

Leucine biosynthesis, 2-oxoisovalerate => 2-oxoisocaproate (module M00432, complete in this genome)
(1) 3-Methyl-2-oxobutanoic acid + Acetyl-CoA <=> alpha-Isopropylmalate. alpha-Isopropylmalate + CoA <=> Acetyl-CoA + 3-Methyl-2-oxobutanoic acid + H2O (R01213, EC 2.3.3.13). Catalysed by 2-isopropylmalate synthase: leuA (MZ182_01715).
(2) alpha-Isopropylmalate <=> (2R,3S)-3-Isopropylmalate. alpha-Isopropylmalate <=> 2-Isopropylmaleate + H2O (R03968, EC 4.2.1.33). Catalysed by 3-isopropylmalate/(R)-2-methylmalate dehydratase large subunit: leuC (MZ182_01725); 3-isopropylmalate/(R)-2-methylmalate dehydratase small subunit: leuD (MZ182_01730). Then: (2R,3S)-3-Isopropylmalate <=> 2-Isopropylmaleate + H2O (R04001, EC 4.2.1.33). Catalysed by 3-isopropylmalate/(R)-2-methylmalate dehydratase large subunit: leuC; 3-isopropylmalate/(R)-2-methylmalate dehydratase small subunit: leuD.
(3) (2R,3S)-3-Isopropylmalate => 4-Methyl-2-oxopentanoate. (2R,3S)-3-Isopropylmalate + NAD+ <=> (2S)-2-Isopropyl-3-oxosuccinate + NADH + H+ (R04426, EC 1.1.1.85). Catalysed by 3-isopropylmalate dehydrogenase: leuB (MZ182_01720). Then: 4-Methyl-2-oxopentanoate + CO2 <=> (2S)-2-Isopropyl-3-oxosuccinate (R01652). Non-enzymatic.

dTDP-L-Rha biosynthesis, Glc-1P => dTDP-L-Rha (module M00793, complete in this genome)
(1) D-Glucose 1-phosphate <=> dTDP-glucose. dTTP + D-Glucose 1-phosphate <=> Diphosphate + dTDP-glucose (R02328, EC 2.7.7.24). Catalysed by glucose-1-phosphate thymidylyltransferase: rfbA (MZ182_12805), rfbA (MZ182_13405).
(2) dTDP-glucose <=> dTDP-4-oxo-6-deoxy-D-glucose. dTDP-glucose <=> dTDP-4-oxo-6-deoxy-D-glucose + H2O (R06513, EC 4.2.1.46). Catalysed by dTDP-glucose 4,6-dehydratase: rfbB (MZ182_12915), rfbB (MZ182_13410).
(3) dTDP-4-oxo-6-deoxy-D-glucose <=> dTDP-4-dehydro-beta-L-rhamnose (R06514, EC 5.1.3.13). Catalysed by dTDP-4-dehydrorhamnose 3,5-epimerase: rfbC (MZ182_00320), rfbC (MZ182_12800), rfbC (MZ182_13395).
(4) dTDP-4-dehydro-beta-L-rhamnose <=> dTDP-L-rhamnose. dTDP-L-rhamnose + NADP+ <=> dTDP-4-dehydro-beta-L-rhamnose + NADPH + H+ (R02777, EC 1.1.1.133). Catalysed by dTDP-4-dehydrorhamnose reductase: rfbD (MZ182_00315), rfbD (MZ182_13400).

Phenylalanine biosynthesis, chorismate => phenylpyruvate => phenylalanine (module M00024, complete in this genome)
(1) Chorismate <=> Prephenate (R01715, EC 5.4.99.5). Catalysed by chorismate mutase / prephenate dehydratase: MZ182_05605; chorismate mutase / prephenate dehydrogenase: tyrA (MZ182_05585).
